640132.3 (emmamglass/ProbioticsAndWomensHealth): Alanine, aspartate and glutamate metabolism
Organism: Segniliparus rotundus DSM 44985
19 reactions and 26 genes.
The model file names no subsystems; reactions are grouped by the subsystem or pathway that their identifiers have in BiGG, VMH, KEGG or MetaCyc, so a group may be only a fragment of its pathway.
Identifiers like metk:FVF72_02645 are KEGG genes, often of other species, which seem to stand in for this genome's matching genes.

- 2-Oxosuccinamate + H2O <=> NH3 + Oxaloacetate in the cytosol. 2-Oxosuccinamate amidohydrolase (EC 3.5.1.-, 3.5.1.3), encoded by metk:FVF72_02645.
- 2-Oxoglutaramate + H2O <=> NH3 + 2-Oxoglutarate in the cytosol. 2-Oxoglutaramate amidohydrolase (EC 3.5.1.-, 3.5.1.111, 3.5.1.3), encoded by metk:FVF72_02645.
- NADP + 2 L-Glutamate <=> 2-Oxoglutarate + NADPH + L-Glutamine + H+ in the cytosol. GOGAT (EC 1.4.1.13), encoded by pko:PKOR_14355 or srt:Srot_2679 or srt:Srot_0385 or srt:Srot_0384.
- H2O + NADP + L-Glutamate <=> NADPH + NH3 + 2-Oxoglutarate + H+ in the cytosol. Glutamate Dehydrogenase 2 (EC 1.4.1.3, 1.4.1.4), encoded by pko:PKOR_14355 or srt:Srot_2679 or srt:Srot_0385 or srt:Srot_0384.
- 2-Oxoglutarate + GABA <=> 4-Oxobutanoate + L-Glutamate in the cytosol. Gaba Transaminase (EC 2.6.1.19), encoded by srt:Srot_1335.
- ATP + NH3 + L-Glutamate => ADP + Phosphate + L-Glutamine + H+ in the cytosol. Glutamate-Ammonia Ligase (EC 6.3.1.2), encoded by srt:Srot_0813 or srt:Srot_0812 or srt:Srot_0533.
- H2O + L-Glutamine => NH3 + L-Glutamate in the cytosol. GLUN (EC 3.5.1.2, 3.5.1.38, 6.3.5.4), encoded by srt:Srot_2299 or haxi:HAALTHF_04080n or fsy:FsymDg_3316 or srt:Srot_2313.
- 1-Pyrroline-5-carboxylate + 2 H2O + NADP <=> NADPH + L-Glutamate + H+ in the cytosol. (S)-1-Pyrroline-5-Carboxylate:Nadp+ Oxidoreductase (EC 1.5.1.12), encoded by srt:Srot_2794 or tim:GMBLW1_00390.
- 2 H2O + NAD + 1-Pyrroline-5-carboxylate <=> NADH + L-Glutamate + H+ in the cytosol. 1-Pyrroline-5-Carboxylate Dehydrogenase (EC 1.5.1.12), encoded by srt:Srot_2794 or tim:GMBLW1_00390.
- L-Glutamine + D-fructose-6-phosphate <=> D-Glucosamine phosphate + L-Glutamate in the cytosol. Glucosamine--Fructose-6-Phosphate Aminotransferase (Isomerizing) (EC 2.6.1.16), encoded by srt:Srot_0351.
- L-Glutamate + H+ => CO2 + GABA in the cytosol. GLUDC (EC 4.1.1.15), encoded by srt:Srot_0273.
- 2-Oxoglutarate + L-Alanine <=> Pyruvate + L-Glutamate in the cytosol. ALT (EC 2.6.1.2), encoded by srt:Srot_1230.
- H2O + NAD + L-Glutamate <=> NADH + NH3 + 2-Oxoglutarate + H+ in the cytosol. L-Glutamate:NAD+ oxidoreductase (deaminating) (EC 1.4.1.2, 1.4.1.3, 1.4.1.4), encoded by srt:Srot_1885.
- H2O + ATP + L-Aspartate + L-Glutamine => L-Asparagine + PPi + AMP + L-Glutamate + 2 H+ in the cytosol. AS (EC 6.3.5.4), encoded by srt:Srot_1055.
- H2O + L-Asparagine => NH3 + L-Aspartate in the cytosol. ASNN (EC 3.5.1.1, 3.5.1.38), encoded by slau:SLA_1544 or srt:Srot_1410.
- ATP + L-Aspartate + Citrulline => PPi + AMP + 2 H+ + L-Argininosuccinate in the cytosol. ARGSS (EC 6.3.4.5), encoded by srt:Srot_1552.
- L-Argininosuccinate <=> L-Arginine + Fumarate in the cytosol. 2-(Nomega-L-arginino)succinate arginine-lyase (fumarate-forming) (EC 4.3.2.1), encoded by srt:Srot_1553 or cbol:CGC65_22565.
- H2O + NADP + 4-Oxobutanoate <=> NADPH + Succinate + 2 H+ in the cytosol. Succinate-Semialdehyde Dehydrogenase (Nad(P)+) (EC 1.2.1.16, 1.2.1.79), encoded by srt:Srot_0320.
- H2O + NAD + 4-Oxobutanoate <=> NADH + Succinate + 2 H+ in the cytosol. Succinate-semialdehyde dehydrogenase (EC 1.2.1.16, 1.2.1.24), encoded by srt:Srot_0320.